Pathway: Base excision repair - Cupriavidus sp. EM10
KEGG pathway cupe03410
Organism: Cupriavidus sp. EM10 (Prokaryotes > Bacteria > Betaproteobacteria > Cupriavidus)
Derived from the reference map by orthology, which does not show that the pathway is active here.
Only part of this genome's gene assignments is listed here.
Class: Genetic Information Processing > Replication and repair

Genes
* xth (KLP38_00860): exodeoxyribonuclease III [K01142; EC 3.1.11.2]
* xth (KLP38_06365): exodeoxyribonuclease III [K01142; EC 3.1.11.2]
* xth (KLP38_26565): exodeoxyribonuclease III [K01142; EC 3.1.11.2]
* ligA (KLP38_09030): DNA ligase (NAD+) [K01972; EC 6.5.1.2]
* polA (KLP38_12100): DNA polymerase I [K02335; EC 2.7.7.7]
* mutY (KLP38_01595): A/G-specific adenine glycosylase [K03575; EC 3.2.2.31]
* mutM (KLP38_01585): formamidopyrimidine-DNA glycosylase [K10563; EC 3.2.2.23, 4.2.99.18]
* nth (KLP38_04865): endonuclease III [K10773; EC 3.2.2.-, 4.2.99.18]
